One subsystem of myb71 (jotech/gapseq), a genome-scale metabolic model of an organism or community that the file does not name: 3 reactions and 8 genes.

- D-Galactonate -> H2O + 2-Dehydro-3-deoxy-D-galactonate in the cytosol. D-Galactonate hydro-lyase (EC 4.2.1.140, 4.2.1.6), encoded by MYb71_1_109 or MYb71_1_1984 or MYb71_2_1539 or MYb71_2_25 or MYb71_2_31.
- ATP + 2-Dehydro-3-deoxy-D-galactonate -> H+ + ADP + 2-Dehydro-3-deoxy-D-galactonate 6-phosphate in the cytosol. ATP:2-dehydro-3-deoxy-galactonokinase (EC 2.7.1.178, 2.7.1.58), encoded by MYb71_1_1983 or MYb71_2_34.
- 2-Dehydro-3-deoxy-D-galactonate 6-phosphate <-> Pyruvate + Glyceraldehyde3-phosphate in the cytosol. 2-dehydro-3-deoxy-D-galactonate-6-phosphate D-glyceraldehyde-3-phosphate-lyase (pyruvate-forming) (EC 4.1.2.55, 4.1.2.21), encoded by MYb71_2_551.

Genes: MYb71_2_551, MYb71_1_109, MYb71_1_1984, MYb71_2_1539, MYb71_2_25, MYb71_2_31, MYb71_1_1983, MYb71_2_34

Subsystem: D-galactonate degradation